One subsystem of 2702.147 (emmamglass/bacterialvaginosis_interactions), a genome-scale metabolic model of Gardnerella vaginalis: 4 reactions and 4 genes.
The model file names no subsystems; reactions are grouped by the subsystem or pathway that their identifiers have in BiGG, VMH, KEGG or MetaCyc, so a group may be only a fragment of its pathway.
The model names genes by KEGG entries, such as mtv:RVBD_0781. These are probably homologs, not this organism's own genes.

1. 3,4-Dihydroxy-L-Phenylalanine:Oxygen 4,5-Oxidoreductase (Recyclizing), EC 1.13.11.-, 1.13.11.29
   O2 + L-Dopa → 4-(L-Alanin-3-yl)-2-hydroxy-cis,cis-muconate 6-semialdehyde + H+  (cytosol)
   Genes: mtv:RVBD_0781

2. 3,4-Dihydroxyphenylglycolaldehyde Reductase, EC 1.1.1.1
   3,4-Dihydroxymandelaldehyde + NADH + H+ ⇌ 3,4-Dihydroxyphenylethyleneglycol + NAD  (cytosol)
   Genes: gva:HMPREF0424_0254

3. 3-Fumarylpyruvate Fumarylhydrolase, EC 3.7.1.-, 3.7.1.20, 3.7.1.5
   3-Fumarylpyruvate + H2O → Pyruvate + H+ + Fumarate  (cytosol)
   Genes: gur:Gura_3666

4. 3-(4-Hydroxyphenyl)pyruvate keto-enol-isomerase, EC 5.3.2.1
   p-hydroxyphenylpyruvate → 4-Hydroxy-enol-phenylpyruvate  (cytosol)
   Genes: tee:Tel_09965

Subsystem: Tyrosine metabolism